One subsystem of NT5002 (franciscozorrilla/melanie_screen_GEMs), a genome-scale metabolic model of an organism or community that the file does not name: 13 reactions and 17 genes.
The model file names no subsystems; reactions are grouped by the subsystem or pathway that their identifiers have in BiGG, VMH, KEGG or MetaCyc, so a group may be only a fragment of its pathway.

- 2-Dehydro-3-deoxy-D-gluconate 6-phosphate => Glyceraldehyde 3-phosphate + Pyruvate in the cytosol. 2-dehydro-3-deoxy-phosphogluconate aldolase (EC 4.1.2.55), encoded by NZ_CP072255_1_1873.
- Glyceraldehyde 3-phosphate + Sedoheptulose 7-phosphate <=> D-Erythrose 4-phosphate + D-Fructose 6-phosphate in the cytosol. Transaldolase (EC 2.2.1.2), encoded by NZ_CP072255_1_526.
- Sedoheptulose 1,7-bisphosphate <=> Dihydroxyacetone phosphate + D-Erythrose 4-phosphate in the cytosol. Sedoheptulose 1,7-bisphosphate D-glyceraldehyde-3-phosphate-lyase (EC 4.1.2.13), no gene assigned.
- D-Erythrose 4-phosphate + D-Xylulose 5-phosphate <=> D-Fructose 6-phosphate + Glyceraldehyde 3-phosphate in the cytosol. Transketolase (EC 2.2.1.1), encoded by NZ_CP072255_1_2114 or NZ_CP072255_1_730 or (NZ_CP072255_1_2114 and NZ_CP072255_1_2115) or (NZ_CP072255_1_3128 and NZ_CP072255_1_3129).
- Alpha-D-Ribose 5-phosphate + D-Xylulose 5-phosphate <=> Glyceraldehyde 3-phosphate + Sedoheptulose 7-phosphate in the cytosol. Transketolase (EC 2.2.1.1), encoded by NZ_CP072255_1_2114 or NZ_CP072255_1_730 or (NZ_CP072255_1_2114 and NZ_CP072255_1_2115) or (NZ_CP072255_1_3128 and NZ_CP072255_1_3129).
- ATP + Sedoheptulose 7-phosphate => ADP + H+ + Sedoheptulose 1,7-bisphosphate in the cytosol. Phosphofructokinase (s7p) (EC 2.7.1.11), encoded by NZ_CP072255_1_2663 or NZ_CP072255_1_3730.
- D-Glucose 6-phosphate + NADP+ <=> 6-phospho-D-glucono-1,5-lactone + H+ + NADPH in the cytosol. Glucose 6-phosphate dehydrogenase (EC 1.1.1.49), encoded by NZ_CP072255_1_952.
- 6-phospho-D-glucono-1,5-lactone + H2O => 6-Phospho-D-gluconate + H+ in the cytosol. 6-phosphogluconolactonase (EC 3.1.1.31), encoded by NZ_CP072255_1_2485 or NZ_CP072255_1_953.
- 6-Phospho-D-gluconate + NADP+ => CO2 + NADPH + D-Ribulose 5-phosphate in the cytosol. Phosphogluconate dehydrogenase (EC 1.1.1.44), encoded by NZ_CP072255_1_951.
- D-Ribulose 5-phosphate <=> D-Xylulose 5-phosphate in the cytosol. Ribulose 5-phosphate 3-epimerase (EC 5.1.3.1), encoded by NZ_CP072255_1_2795.
- Alpha-D-Ribose 5-phosphate <=> D-Ribulose 5-phosphate in the cytosol. Ribose-5-phosphate isomerase (EC 5.3.1.6), encoded by NZ_CP072255_1_1545 or NZ_CP072255_1_729.
- D-Glucose 6-phosphate <=> Beta D glucose 6 phosphate in the cytosol. Glucose 6 phosphate isomerase (EC 5.3.1.9), encoded by NZ_CP072255_1_2693.
- NADP+ + Beta D glucose 6 phosphate => 6-phospho-D-glucono-1,5-lactone + H+ + NADPH in the cytosol. Beta-D-Glucose-6-phosphate NADP+ 1-oxoreductase (EC 1.1.1.49), encoded by NZ_CP072255_1_952.

Subsystem: Pentose phosphate pathway